Pathway: RNA polymerase - Candidatus Bathyarchaeota archaeon BA1
KEGG pathway barc03020
Organism: Candidatus Bathyarchaeota archaeon BA1 (Prokaryotes > Archaea > Bathyarchaeota > unclassified Bathyarchaeota)
The steps and any description are KEGG's general ones. This genome's genes are matched to them by orthology.
Only part of this genome's gene assignments is listed here.
Class: Genetic Information Processing > Transcription

## Genes
rpoH (AOA65_1693): DNA-directed RNA polymerases I, II, and III subunit RPABC1 [K03013]
rpoA2 (AOA65_1212): DNA-directed RNA polymerase subunit A'' [K03042; EC 2.7.7.6]
rpoD (AOA65_1555): DNA-directed RNA polymerase subunit D [K03047; EC 2.7.7.6]
rpoE1 (AOA65_1088): DNA-directed RNA polymerase subunit E' [K03049; EC 2.7.7.6]
rpoK (AOA65_0513): DNA-directed RNA polymerase subunit K [K03055; EC 2.7.7.6]
rpoL (AOA65_2294): DNA-directed RNA polymerase subunit L [K03056; EC 2.7.7.6]
rpoN (AOA65_2107): DNA-directed RNA polymerase subunit N [K03058; EC 2.7.7.6]
AOA65_0780: DNA-directed RNA polymerase subunit P [K03059; EC 2.7.7.6]
rpoB1 (AOA65_1811): DNA-directed RNA polymerase subunit B' [K13798; EC 2.7.7.6]
